Citric Acid Cycle in an organism or community that the file does not name
Subsystem of SRR9220208.asm1 (Gibbons-Lab/2021_microbiome_course_data), a genome-scale metabolic model of an organism or community that the file does not name. It holds 11 reactions and 8 genes.
The model file names no subsystems; reactions are grouped by the subsystem or pathway that their identifiers have in BiGG, VMH, KEGG or MetaCyc, so a group may be only a fragment of its pathway.

1. FRD, EC 1.3.5.1
   Flavin adenine dinucleotide reduced + Fumarate => Flavin adenine dinucleotide oxidized + Succinate  (cytosol)
   Genes: k141_77_8

2. Fumarate reductase
   Fumarate + Menaquinol 8 => Menaquinone 8 + Succinate  (cytosol)
   Genes: k141_77_8

3. Fumarate reductase, EC 1.3.99.1
   2-Demethylmenaquinol 8 + Fumarate => 2-Demethylmenaquinone 8 + Succinate  (cytosol)
   Genes: k141_77_8

4. Malate dehydrogenase, EC 1.1.1.299, 1.1.1.37
   L-Malate + Nicotinamide adenine dinucleotide <=> H+ + Nicotinamide adenine dinucleotide - reduced + Oxaloacetate  (cytosol)
   Genes: k141_13_3 or k141_91_45

5. Citrate synthase, EC 2.3.3.1, 2.3.3.16, 2.3.3.3
   Acetyl-CoA + H2O + Oxaloacetate => Citrate + Coenzyme A + H+  (cytosol)
   Genes: k141_87_9

6. Aconitate hydratase, EC 4.2.1.3
   Citrate <=> Isocitrate  (cytosol)
   Genes: k141_29_2

7. Aconitase (half-reaction B, Isocitrate hydro-lyase), EC 4.2.1.3
   Cis-Aconitate + H2O <=> Isocitrate  (cytosol)
   Genes: k141_29_2

8. Isocitrate dehydrogenase (NADP), EC 1.1.1.42
   Isocitrate + Nicotinamide adenine dinucleotide phosphate <=> 2-Oxoglutarate + CO2 + Nicotinamide adenine dinucleotide phosphate - reduced  (cytosol)
   Genes: k141_37_20

9. 2-Oxogluterate dehydrogenase, EC 1.2.1.52, 1.2.4.2, 1.8.1.4, 2.3.1.61
   2-Oxoglutarate + Coenzyme A + Nicotinamide adenine dinucleotide => CO2 + Nicotinamide adenine dinucleotide - reduced + Succinyl-CoA  (cytosol)
   Genes: k141_69_22 or k141_69_23

10. Aconitase (half-reaction A, Citrate hydro-lyase), EC 4.2.1.3
   Citrate <=> Cis-Aconitate + H2O  (cytosol)
   Genes: k141_29_2

11. Succinate dehydrogenase, EC 1.3.5.1
   Flavin adenine dinucleotide reduced + Fumarate => Flavin adenine dinucleotide oxidized + Succinate  (cytosol)
   Genes: k141_77_8

Genes: k141_29_2, k141_69_22, k141_69_23, k141_87_9, k141_77_8, k141_37_20, k141_13_3, k141_91_45